One subsystem of Brevundimonas-naejangsanensis (paromita98/RECONSTRUCTION-OF-GENOME-SCALE-METABOLIC-MODEL), a genome-scale metabolic model of Brevundimonas naejangsanensis: 9 reactions and 3 genes.

reaction | equation | compartment | EC | gene rule | PMID
ATP:nicotinamide-nucleotide adenylyltransferase | ATP + Nicotinamide ribonucleotide <-> PPi + NAD | cytosol | 2.7.7.18 | - | -
L-Aspartic acid:oxygen oxidoreductase (deaminating) | H2O + O2 + L-Aspartate -> H2O2 + NH3 + Oxaloacetate | cytosol | 1.4.3.16 | NZ_CP032707_1_1048749_1050530 or NZ_CP032707_1_1565641_1567041 | -
L-aspartate:oxygen oxidoreductase | O2 + L-Aspartate -> H+ + H2O2 + Iminoaspartate | cytosol | 1.4.3.16 | NZ_CP032707_1_1048749_1050530 or NZ_CP032707_1_1565641_1567041 | -
glycerone phosphate:iminosuccinate alkyltransferase (cyclizing) | Iminoaspartate + Glycerone-phosphate -> 2 H2O + Phosphate + Quinolinate | cytosol | 2.5.1.72 | NZ_CP032707_1_1563575_1564471 | -
Nicotinate-nucleotide:pyrophosphate phosphoribosyltransferase (carboxylating) | H+ + PRPP + Quinolinate -> PPi + CO2 + Nicotinate ribonucleotide | cytosol | 2.4.2.19 | - | -
ATP:nicotinamide-nucleotide adenylyltransferase | ATP + Nicotinate ribonucleotide <-> PPi + Deamido-NAD | cytosol | 2.7.7.18 | - | -
deamido-NAD+:ammonia ligase (AMP-forming) | NH3 + ATP + Deamido-NAD -> PPi + 2 H+ + AMP + NAD | cytosol | 6.3.5.1 | - | -
Deamido-NAD+:L-glutamine amido-ligase (AMP-forming) | H2O + ATP + Deamido-NAD + L-Glutamine -> PPi + 2 H+ + AMP + NAD + L-Glutamate | cytosol | 6.3.5.1 | - | -
L-aspartate : fumarate oxidoreductase (deaminating) | L-Aspartate + Fumarate -> H+ + Succinate + Iminoaspartate | cytosol | 1.4.3.16 | NZ_CP032707_1_1048749_1050530 or NZ_CP032707_1_1565641_1567041 | -

Genes: NZ_CP032707_1_1048749_1050530, NZ_CP032707_1_1565641_1567041, NZ_CP032707_1_1563575_1564471

Subsystem: NAD de novo biosynthesis I (from aspartate)